One subsystem of S28_minglc_871_04-11-2021 (andreas-wagner-uzh/community-assembly-2022), a genome-scale metabolic model of an organism or community that the file does not name: 17 reactions.
The model file names no subsystems; reactions are grouped by the subsystem or pathway that their identifiers have in BiGG, VMH, KEGG or MetaCyc, so a group may be only a fragment of its pathway.

1. Carbamoyl-phosphate:L-ornithine carbamoyltransferase
   Ornithine + cbp -> Phosphate + citr-L  (cytosol)

2. L-Arginine iminohydrolase
   H2O + L-Arginine <-> NH3 + citr-L  (cytosol)

3. 4-acetamidobutyrate deacetylase
   H2O + 4-Acetamidobutanoate -> Acetate + 4abut  (cytosol)

4. L-Arginine,NADPH:oxygen oxidoreductase (nitric-oxide-forming)
   NADPH + O2 + L-Arginine + H+ -> H2O + NADP + N-(omega)-Hydroxyarginine  (cytosol)

5. N-(omega)-Hydroxyarginine,NADPH:oxygen oxidoreductase(nitric-oxide-forming)
   NADPH + 2 O2 + H+ + 2 N-(omega)-Hydroxyarginine -> 2 H2O + NADP + 2 citr-L + 2 no  (cytosol)

6. N2-succinyl-L-arginine iminohydrolase (decarboxylating)
   2 H2O + N2-Succinyl-L-arginine -> CO2 + 2 NH3 + N2-Succinyl-L-ornithine  (cytosol)

7. Putrescine:oxygen oxidoreductase (deaminating)
   H2O + O2 + Putrescine -> NH3 + H2O2 + 4-Aminobutanal  (cytosol)

8. 4-Aminobutyraldehyde:NAD+ oxidoreductase
   H2O + NADP + 4-Aminobutanal -> NADPH + H+ + 4abut  (cytosol)

9. Spermidine:(acceptor) oxidoreductase
   H2O + O2 + Spermidine -> H2O2 + 4-Aminobutanal + 1,3-Propanediamine  (cytosol)

10. L-arginine:pyruvate aminotransferase
   Pyruvate + L-Arginine -> L-Alanine + 2-Oxo-5-guanidinopentanoate  (cytosol)

11. L-Ornithine:2-oxo-acid aminotransferase
   2-Oxoglutarate + Ornithine <-> L-Glutamate + glu5sa  (cytosol)

12. L-Ornithine ammonia-lyase(cyclizing)
   Ornithine <-> NH3 + L-Proline  (cytosol)

13. L-Proline,2-oxoglutarate:oxygen oxidoreductase (4-hydroxylating)
   O2 + 2-Oxoglutarate + L-Proline -> CO2 + Succinate + trans-4-Hydroxy-L-proline  (cytosol)

14. trans-4-Hydroxy-L-proline 2-epimerase
   trans-4-Hydroxy-L-proline <-> cis-4-Hydroxy-D-proline  (cytosol)

15. N-Acetylputrescine:oxygen
   H2O + O2 + N-Acetylputrescine -> NH3 + H2O2 + N4-Acetylaminobutanal  (cytosol)

16. 4-Guanidinobutanamide amidohydrolase
   H2O + 4-Guanidinobutanamide -> NH3 + 4-Guanidinobutanoate  (cytosol)

17. Urea-1-carboxylate amidohydrolase
   H2O + Allophanate -> 2 CO2 + 2 NH3  (cytosol)

Subsystem: Arginine and proline metabolism